A KEGG organism pathway
Organism: Sphingomonas sp. MM-1 (Prokaryotes > Bacteria > Alphaproteobacteria > Sphingomonas) (part 2 of 2)
Derived from the reference map by orthology, which does not show that the pathway is active here.

## Reaction sequence 14
Step 3: N-Carbamoyl-L-aspartate => (S)-Dihydroorotate. (S)-Dihydroorotate + H2O <=> N-Carbamoyl-L-aspartate (R01993, EC 3.5.2.3). Catalysed by dihydroorotase: G432_00705, G432_04975.
Step 4: (S)-Dihydroorotate => Orotate. (S)-Dihydroorotate + Quinone <=> Orotate + Hydroquinone (R01868, EC 1.3.5.2). Catalysed by dihydroorotate dehydrogenase: G432_08830.
Step 5: Orotate + 5-Phospho-alpha-D-ribose 1-diphosphate => Orotidine 5'-phosphate. Orotidine 5'-phosphate + Diphosphate <=> Orotate + 5-Phospho-alpha-D-ribose 1-diphosphate (R01870, EC 2.4.2.10). Catalysed by orotate phosphoribosyltransferase: pyrE (G432_14240).
Step 6: Orotidine 5'-phosphate => UMP. Orotidine 5'-phosphate <=> UMP + CO2 (R00965, EC 4.1.1.23). Catalysed by orotidine-5'-phosphate decarboxylase: G432_07015.

## Reaction sequence 15 (genes listed for only part of it)
Step 1: Chorismate <=> 4-Hydroxybenzoate. Reaction R01302. No gene is listed for this step.
Step 2: 4-Hydroxybenzoate + all-trans-Polyprenyl diphosphate => 4-Hydroxy-3-polyprenylbenzoate. all-trans-Polyprenyl diphosphate + 4-Hydroxybenzoate <=> 4-Hydroxy-3-polyprenylbenzoate + Diphosphate (R05000, EC 2.5.1.39). Catalysed by 4-hydroxybenzoate polyprenyltransferase: ubiA (G432_11820).
Step 3: 4-Hydroxy-3-polyprenylbenzoate => 2-Polyprenylphenol. Reaction R04985. No gene is listed for this step.
Step 4: 2-Polyprenylphenol => 2-Polyprenyl-6-hydroxyphenol. Reaction R08768. No gene is listed for this step.
Step 5: 2-Polyprenyl-6-hydroxyphenol => 2-Polyprenyl-6-methoxyphenol. 2-Polyprenyl-6-hydroxyphenol + S-Adenosyl-L-methionine <=> 2-Polyprenyl-6-methoxyphenol + S-Adenosyl-L-homocysteine (R08769, EC 2.1.1.222). Catalysed by 2-polyprenyl-6-hydroxyphenyl methylase / 3-demethylubiquinone-9 3-methyltransferase: G432_17560.
Step 6: 2-Polyprenyl-6-methoxyphenol => 2-Methoxy-6-all-trans-polyprenyl-1,4-benzoquinol. 2-Polyprenyl-6-methoxyphenol + Oxygen <=> 2-Methoxy-6-all-trans-polyprenyl-1,4-benzoquinol + H2O (R12658, EC 1.14.13.-). Catalysed by 2-octaprenyl-6-methoxyphenol hydroxylase: G432_09520.
Step 7: 2-Methoxy-6-all-trans-polyprenyl-1,4-benzoquinol => 5-Methoxy-2-methyl-3-(all-trans-polyprenyl)benzene-1,4-diol. S-Adenosyl-L-methionine + 2-Methoxy-6-all-trans-polyprenyl-1,4-benzoquinol <=> S-Adenosyl-L-homocysteine + 5-Methoxy-2-methyl-3-(all-trans-polyprenyl)benzene-1,4-diol (R09737, EC 2.1.1.201). Catalysed by demethylmenaquinone methyltransferase / 2-methoxy-6-polyprenyl-1,4-benzoquinol methylase: G432_15325.
Step 8: 5-Methoxy-2-methyl-3-(all-trans-polyprenyl)benzene-1,4-diol => 3-Demethylubiquinol. 5-Methoxy-2-methyl-3-(all-trans-polyprenyl)benzene-1,4-diol + Reduced acceptor + Oxygen <=> 3-Demethylubiquinol + Acceptor + H2O (R12067, EC 1.14.99.60). Catalysed by 3-demethoxyubiquinol 3-hydroxylase: G432_04215.
Step 9: 3-Demethylubiquinol => Ubiquinol. S-Adenosyl-L-methionine + 3-Demethylubiquinol <=> S-Adenosyl-L-homocysteine + Ubiquinol (R12657, EC 2.1.1.64). Catalysed by 2-polyprenyl-6-hydroxyphenyl methylase / 3-demethylubiquinone-9 3-methyltransferase: G432_17560.

## Reaction sequence 16 (genes listed for only part of it)
Step 1: L-Glutamyl-tRNA(Glu) => (S)-4-Amino-5-oxopentanoate. Reaction R04109. No gene is listed for this step.
Step 2: (S)-4-Amino-5-oxopentanoate => 5-Aminolevulinate. Reaction R02272. No gene is listed for this step.
Step 3: 5-Aminolevulinate => Porphobilinogen. Reaction R00036 (G432_13715), as in step 4 of reaction sequence 12.
Step 4: Porphobilinogen => Hydroxymethylbilane. Reaction R00084 (hemC), as in step 5 of reaction sequence 12.
Step 5: Hydroxymethylbilane => Uroporphyrinogen III. Reaction R03165 (G432_11710), as in step 6 of reaction sequence 12.
Step 6: Uroporphyrinogen III => Precorrin 2. 2 S-Adenosyl-L-methionine + Uroporphyrinogen III <=> 2 S-Adenosyl-L-homocysteine + Precorrin 2 (R03194, EC 2.1.1.107). Catalysed by uroporphyrin-III C-methyltransferase / precorrin-2 dehydrogenase / sirohydrochlorin ferrochelatase: G432_10525; uroporphyrin-III C-methyltransferase: G432_18245.
Step 7: Precorrin 2 => Sirohydrochlorin. Precorrin 2 + NAD+ <=> Sirohydrochlorin + NADH + H+ (R03947, EC 1.3.1.76). Catalysed by uroporphyrin-III C-methyltransferase / precorrin-2 dehydrogenase / sirohydrochlorin ferrochelatase: G432_10525.
Step 8: Sirohydrochlorin => Siroheme. Siroheme + 2 H+ <=> Fe2+ + Sirohydrochlorin (R02864, EC 4.99.1.4). Catalysed by uroporphyrin-III C-methyltransferase / precorrin-2 dehydrogenase / sirohydrochlorin ferrochelatase: G432_10525.

## Reaction sequence 17 (genes listed for only part of it)
Step 1: Sulfur-carrier protein => Adenylyl-[sulfur-carrier protein]. Reaction R07459. No gene is listed for this step.
Step 2: Adenylyl-[sulfur-carrier protein] => Thiocarboxy-[sulfur-carrier protein]. Reaction R07461. No gene is listed for this step.
Step 3: New starting compound: L-Tyrosine => Iminoglycine. Reaction R10246. No gene is listed for this step.
Step 4: 1-Deoxy-D-xylulose 5-phosphate + Iminoglycine + Thiocarboxy-[sulfur-carrier protein] => 2-[(2R,5Z)-2-Carboxy-4-methylthiazol-5(2H)-ylidene]ethyl phosphate. 1-Deoxy-D-xylulose 5-phosphate + Iminoglycine + Thiocarboxy-[sulfur-carrier protein] <=> 2-[(2R,5Z)-2-Carboxy-4-methylthiazol-5(2H)-ylidene]ethyl phosphate + Sulfur-carrier protein + 2 H2O (R10247, EC 2.8.1.10). Catalysed by thiazole synthase: G432_17950.
Step 5: 2-[(2R,5Z)-2-Carboxy-4-methylthiazol-5(2H)-ylidene]ethyl phosphate => 2-(2-Carboxy-4-methylthiazol-5-yl)ethyl phosphate. Reaction R09977. No gene is listed for this step.
Step 6: New starting compound: Aminoimidazole ribotide => 4-Amino-2-methyl-5-(phosphooxymethyl)pyrimidine. Aminoimidazole ribotide + S-Adenosyl-L-methionine <=> 4-Amino-2-methyl-5-(phosphooxymethyl)pyrimidine + 5'-Deoxyadenosine + L-Methionine + Formate + CO (R03472, EC 4.1.99.17). Catalysed by phosphomethylpyrimidine synthase: G432_07830.
Step 7: 4-Amino-2-methyl-5-(phosphooxymethyl)pyrimidine => 4-Amino-5-hydroxymethyl-2-methylpyrimidine diphosphate. ATP + 4-Amino-2-methyl-5-(phosphooxymethyl)pyrimidine <=> ADP + 4-Amino-5-hydroxymethyl-2-methylpyrimidine diphosphate (R04509, EC 2.7.4.7). Catalysed by hydroxymethylpyrimidine/phosphomethylpyrimidine kinase: G432_03250.
Step 8: 4-Amino-5-hydroxymethyl-2-methylpyrimidine diphosphate + 2-(2-Carboxy-4-methylthiazol-5-yl)ethyl phosphate => Thiamin monophosphate. 4-Amino-5-hydroxymethyl-2-methylpyrimidine diphosphate + 2-(2-Carboxy-4-methylthiazol-5-yl)ethyl phosphate <=> Thiamin monophosphate + Diphosphate + CO2 (R10712, EC 2.5.1.3). Catalysed by thiamine-phosphate pyrophosphorylase: G432_10115, G432_17840.
Step 9: Thiamin monophosphate => Thiamin diphosphate. ATP + Thiamin monophosphate <=> ADP + Thiamin diphosphate (R00617, EC 2.7.4.16). Catalysed by thiamine-monophosphate kinase: G432_05730.

## Reaction sequence 18 (genes listed for only part of it)
Step 1: D-Erythrose 4-phosphate <=> 4-Phospho-D-erythronate. Reaction R01825. No gene is listed for this step.
Step 2: 4-Phospho-D-erythronate <=> 2-Oxo-3-hydroxy-4-phosphobutanoate. Reaction R04210. No gene is listed for this step.
Step 3: 2-Oxo-3-hydroxy-4-phosphobutanoate <=> O-Phospho-4-hydroxy-L-threonine. O-Phospho-4-hydroxy-L-threonine + 2-Oxoglutarate <=> 2-Oxo-3-hydroxy-4-phosphobutanoate + L-Glutamate (R05085, EC 2.6.1.52). Catalysed by phosphoserine aminotransferase: G432_17685.
Step 4: O-Phospho-4-hydroxy-L-threonine => 2-Amino-3-oxo-4-phosphonooxybutyrate. O-Phospho-4-hydroxy-L-threonine + NAD+ <=> 2-Amino-3-oxo-4-phosphonooxybutyrate + NADH + H+ (R05681, EC 1.1.1.262). Catalysed by 4-hydroxythreonine-4-phosphate dehydrogenase: pdxA (G432_02880).
Step 5: 2-Amino-3-oxo-4-phosphonooxybutyrate => 3-Amino-2-oxopropyl phosphate. 2-Amino-3-oxo-4-phosphonooxybutyrate <=> 3-Amino-2-oxopropyl phosphate + CO2 (R07406, EC 1.1.1.262). Catalysed by 4-hydroxythreonine-4-phosphate dehydrogenase: pdxA.
Step 6: 3-Amino-2-oxopropyl phosphate => Pyridoxine phosphate. 3-Amino-2-oxopropyl phosphate + 1-Deoxy-D-xylulose 5-phosphate <=> Pyridoxine phosphate + Orthophosphate + 2 H2O (R05838, EC 2.6.99.2). Catalysed by pyridoxine 5-phosphate synthase: G432_14235.
Step 7: Pyridoxine phosphate => Pyridoxal phosphate. Pyridoxine phosphate + Oxygen <=> Hydrogen peroxide + Pyridoxal phosphate (R00278, EC 1.4.3.5). Catalysed by pyridoxamine 5'-phosphate oxidase: G432_15190.

## Reaction sequence 19 (genes listed for only part of it)
Step 1: L-Tryptophan => L-Formylkynurenine. L-Tryptophan + Oxygen <=> L-Formylkynurenine (R00678, EC 1.13.11.11). Catalysed by tryptophan 2,3-dioxygenase: G432_08325.
Step 2: L-Formylkynurenine => L-Kynurenine. Reaction R01959. No gene is listed for this step.
Step 3: L-Kynurenine => 3-Hydroxy-L-kynurenine. Reaction R01960. No gene is listed for this step.
Step 4: 3-Hydroxy-L-kynurenine => 3-Hydroxyanthranilate. 3-Hydroxy-L-kynurenine + H2O <=> 3-Hydroxyanthranilate + L-Alanine (R02668, EC 3.7.1.3). Catalysed by kynureninase: G432_08320.
Step 5: 3-Hydroxyanthranilate => 2-Amino-3-carboxymuconate semialdehyde. Reaction R02665. No gene is listed for this step.
Step 6: 2-Amino-3-carboxymuconate semialdehyde => Quinolinate. Quinolinate + H2O <=> 2-Amino-3-carboxymuconate semialdehyde (R04293). Non-enzymatic.
Step 7: Quinolinate => Nicotinate D-ribonucleotide. Reaction R03348 (G432_15515), as in step 3 of reaction sequence 3.
Step 8: Nicotinate D-ribonucleotide => Deamino-NAD+. Reaction R03005 (nadD), as in step 4 of reaction sequence 3.
Step 9: Deamino-NAD+ => NAD+. Reaction R00189 (G432_09480), as in step 5 of reaction sequence 3.

## Reaction sequence 20 (genes listed for only part of it)
Step 1: Tetrahydrofolate => 5,10-Methylenetetrahydrofolate. 5,10-Methylenetetrahydrofolate + Glycine + H2O <=> Tetrahydrofolate + L-Serine (R00945, EC 2.1.2.1). Catalysed by glycine hydroxymethyltransferase: glyA (G432_04090).
Step 2: 5,10-Methylenetetrahydrofolate <=> 5,10-Methenyltetrahydrofolate. 5,10-Methylenetetrahydrofolate + NADP+ <=> 5,10-Methenyltetrahydrofolate + NADPH (R01220, EC 1.5.1.5). Catalysed by methylenetetrahydrofolate dehydrogenase (NADP+) / methenyltetrahydrofolate cyclohydrolase: G432_08255.
Step 3: 5,10-Methenyltetrahydrofolate <=> 10-Formyltetrahydrofolate. 5,10-Methenyltetrahydrofolate + H2O <=> 10-Formyltetrahydrofolate + H+ (R01655, EC 3.5.4.9). Catalysed by methylenetetrahydrofolate dehydrogenase (NADP+) / methenyltetrahydrofolate cyclohydrolase: G432_08255.
Step 4: 10-Formyltetrahydrofolate => Tetrahydrofolate. Reaction R00943. No gene is listed for this step.

## Reaction sequence 21 (genes listed for only part of it)
Step 1: L-Valine <=> 3-Methyl-2-oxobutanoic acid. L-Valine + 2-Oxoglutarate <=> 3-Methyl-2-oxobutanoic acid + L-Glutamate (R01214, EC 2.6.1.42). Catalysed by branched-chain amino acid aminotransferase: G432_17220.
Step 2: 3-Methyl-2-oxobutanoic acid => 2-Dehydropantoate. 5,10-Methylenetetrahydrofolate + 3-Methyl-2-oxobutanoic acid + H2O <=> Tetrahydrofolate + 2-Dehydropantoate (R01226, EC 2.1.2.11). Catalysed by 3-methyl-2-oxobutanoate hydroxymethyltransferase: panB (G432_08935).
Step 3: 2-Dehydropantoate => (R)-Pantoate. Reaction R02472. No gene is listed for this step.
Step 4: New starting compound: L-Aspartate => beta-Alanine. Reaction R00489. No gene is listed for this step.
Step 5: (R)-Pantoate + beta-Alanine => Pantothenate. ATP + (R)-Pantoate + beta-Alanine <=> AMP + Diphosphate + Pantothenate (R02473, EC 6.3.2.1). Catalysed by pantoate--beta-alanine ligase: G432_11140.

## Reaction sequence 22 (genes listed for only part of it)
Step 1: 5-Amino-6-(1-D-ribitylamino)uracil => 5-Amino-5-(4-hydroxybenzyl)-6-(D-ribitylimino)-5,6-dihydrouracil. Reaction R12161. No gene is listed for this step.
Step 2: 5-Amino-5-(4-hydroxybenzyl)-6-(D-ribitylimino)-5,6-dihydrouracil => 7,8-Didemethyl-8-hydroxy-5-deazariboflavin. Reaction R12162. No gene is listed for this step.
Step 3: New starting compound: (2S)-2-Phospholactate => (2S)-Lactyl-2-diphospho-5'-guanosine. Reaction R09397. No gene is listed for this step.
Step 4: (2S)-Lactyl-2-diphospho-5'-guanosine + 7,8-Didemethyl-8-hydroxy-5-deazariboflavin => Coenzyme F420-0. 7,8-Didemethyl-8-hydroxy-5-deazariboflavin + (2S)-Lactyl-2-diphospho-5'-guanosine <=> Coenzyme F420-0 + GMP (R09398, EC 2.7.8.28). Catalysed by LPPG:FO 2-phospho-L-lactate transferase: G432_18315.
Step 5: Coenzyme F420-0 => Coenzyme F420-1. Coenzyme F420-0 + GTP + L-Glutamate <=> Coenzyme F420-1 + GDP + Orthophosphate (R09399, EC 6.3.2.31). Catalysed by coenzyme F420-0:L-glutamate ligase / coenzyme F420-1:gamma-L-glutamate ligase: G432_18310.
Step 6: Coenzyme F420-1 => Coenzyme F420. Coenzyme F420-1 + GTP + L-Glutamate <=> Coenzyme F420 + GDP + Orthophosphate (R09400, EC 6.3.2.34). Catalysed by coenzyme F420-0:L-glutamate ligase / coenzyme F420-1:gamma-L-glutamate ligase: G432_18310.

## Further reactions
1,4-Dihydroxy-2-naphthoyl-CoA => 1,4-Dihydroxy-2-naphthoate. 1,4-Dihydroxy-2-naphthoyl-CoA + H2O <=> 1,4-Dihydroxy-2-naphthoate + CoA (R07262, EC 3.1.2.28). Catalysed by 1,4-dihydroxy-2-naphthoyl-CoA hydrolase: G432_02295.
Hydrogenobyrinate a,c diamide => Cob(II)yrinate a,c diamide. Hydrogenobyrinate a,c diamide + Cobalt ion + ATP + H2O <=> Cob(II)yrinate a,c diamide + Orthophosphate + ADP + H+ (R05227, EC 6.6.1.2). Catalysed by cobaltochelatase CobN: G432_15610; cobaltochelatase CobS: G432_05695; cobaltochelatase CobT: G432_05690.
Demethylmenaquinol => Menaquinol. Demethylmenaquinol + S-Adenosyl-L-methionine <=> Menaquinol + S-Adenosyl-L-homocysteine (R09736, EC 2.1.1.163). Catalysed by demethylmenaquinone methyltransferase / 2-methoxy-6-polyprenyl-1,4-benzoquinol methylase: G432_15325.
Coproporphyrin III => Fe-coproporphyrin III. Fe-coproporphyrin III + 2 H+ <=> Coproporphyrin III + Fe2+ (R11329, EC 4.99.1.9). Catalysed by protoporphyrin/coproporphyrin ferrochelatase: G432_13240.
3-Methoxy-4-hydroxy-5-polyprenylbenzoate => 2-Polyprenyl-6-methoxyphenol. 3-Methoxy-4-hydroxy-5-polyprenylbenzoate <=> 2-Polyprenyl-6-methoxyphenol + CO2 (R08772, EC 4.1.1.130). Catalysed by 4-hydroxy-3-methoxy-5-polyprenylbenzoate decarboxylase: G432_07930.
D-Fructose 6-phosphate => D-Mannose 6-phosphate. D-Mannose 6-phosphate <=> D-Fructose 6-phosphate (R00772, EC 5.3.1.8). Catalysed by mannose-6-phosphate isomerase: G432_11365.
Glycine => 5-Aminolevulinate. Succinyl-CoA + Glycine <=> 5-Aminolevulinate + CoA + CO2 (R00830, EC 2.3.1.37). Catalysed by 5-aminolevulinate synthase: G432_04075.
D-Glucose 1-phosphate => UDP-glucose. UTP + D-Glucose 1-phosphate <=> Diphosphate + UDP-glucose (R00289, EC 2.7.7.9). Catalysed by UTP--glucose-1-phosphate uridylyltransferase: G432_10530.
UDP-glucose => UDP-glucuronate. UDP-glucose + H2O + 2 NAD+ <=> UDP-glucuronate + 2 NADH + 2 H+ (R00286, EC 1.1.1.22). Catalysed by UDPglucose 6-dehydrogenase: G432_10675.
3-Aminopropanal => beta-Alanine. 3-Aminopropanal + NAD+ + H2O <=> beta-Alanine + NADH + H+ (R00904, EC 1.2.1.3). Catalysed by aldehyde dehydrogenase (NAD+): G432_12725, G432_16280, G432_16955.
8-Amino-7-(carboxyamino)nonanoate => Dethiobiotin. 8-Amino-7-(carboxyamino)nonanoate + ATP <=> Dethiobiotin + ADP + Orthophosphate (R12934, EC 6.3.3.3). Catalysed by dethiobiotin synthetase: bioD.
Chorismate => 4-Amino-4-deoxychorismate. Chorismate + L-Glutamine <=> 4-Amino-4-deoxychorismate + L-Glutamate (R01716, EC 2.6.1.85). Catalysed by para-aminobenzoate synthetase / 4-amino-4-deoxychorismate lyase: G432_11890.
4-Amino-4-deoxychorismate => 4-Aminobenzoate. 4-Amino-4-deoxychorismate <=> 4-Aminobenzoate + Pyruvate (R05553, EC 4.1.3.38). Catalysed by para-aminobenzoate synthetase / 4-amino-4-deoxychorismate lyase: G432_11890.
Phylloquinone => Phylloquinol. Phylloquinone + NADH + H+ <=> Phylloquinol + NAD+ (R03816, EC 1.6.5.2). Catalysed by NAD(P)H dehydrogenase (quinone): G432_16600; NAD(P)H dehydrogenase (quinone): G432_01775.
Heme => Heme O. Heme + H2O + trans,trans-Farnesyl diphosphate <=> Heme O + Diphosphate (R07411, EC 2.5.1.141). Catalysed by heme o synthase: G432_14255.
Heme O => Heme A. Heme O + H2O + 2 Acceptor <=> Heme A + 2 Reduced acceptor (R07412, EC 1.17.99.9). Catalysed by heme a synthase: G432_14000.
GTP => 7,8-Dihydroneopterin 3'-triphosphate. GTP + H2O <=> 7,8-Dihydroneopterin 3'-triphosphate + Formate (R00424, EC 3.5.4.16). Catalysed by GTP cyclohydrolase IA: G432_01850.
4-Methyl-5-(2-phosphooxyethyl)thiazole + 4-Amino-5-hydroxymethyl-2-methylpyrimidine diphosphate => Thiamin monophosphate. 4-Amino-5-hydroxymethyl-2-methylpyrimidine diphosphate + 4-Methyl-5-(2-phosphooxyethyl)thiazole <=> Diphosphate + Thiamin monophosphate (R03223, EC 2.5.1.3). Catalysed by thiamine-phosphate pyrophosphorylase: G432_10115, G432_17840.
Menaquinone => Menaquinol. Menaquinone + H+ + NADH <=> Menaquinol + NAD+ (R02964, EC 1.6.5.2). Catalysed by NAD(P)H dehydrogenase (quinone): G432_16600; NAD(P)H dehydrogenase (quinone): G432_01775.
NAD+ => NADP+. ATP + NAD+ <=> ADP + NADP+ (R00104, EC 2.7.1.23). Catalysed by NAD+ kinase: ppnK (G432_07145).
Dihydrofolate <=> Folate. Dihydrofolate + NAD+ <=> Folate + NADH + H+ (R02235, EC 1.5.1.3). Catalysed by dihydrofolate reductase: G432_09820.
Folate => Tetrahydrofolate. Tetrahydrofolate + 2 NAD+ <=> Folate + 2 NADH + 2 H+ (R00937, EC 1.5.1.3). Catalysed by dihydrofolate reductase: G432_09820.
Tetrahydrofolate <=> THF-L-glutamate. ATP + Tetrahydrofolate + L-Glutamate <=> ADP + Orthophosphate + THF-L-glutamate (R00942, EC 6.3.2.17). Catalysed by dihydrofolate synthase / folylpolyglutamate synthase: G432_01905.
Folate => Tetrahydrofolate. Tetrahydrofolate + 2 NADP+ <=> Folate + 2 NADPH + 2 H+ (R00940, EC 1.5.1.3). Catalysed by dihydrofolate reductase: G432_09820.
Dihydrofolate <=> Folate. Dihydrofolate + NADP+ <=> Folate + NADPH + H+ (R02236, EC 1.5.1.3). Catalysed by dihydrofolate reductase: G432_09820.
UDP-glucuronate <=> UDP-D-galacturonate (R01385, EC 5.1.3.6). Catalysed by UDP-glucuronate 4-epimerase: G432_07445.
4-Amino-5-hydroxymethyl-2-methylpyrimidine => 4-Amino-2-methyl-5-(phosphooxymethyl)pyrimidine. ATP + 4-Amino-5-hydroxymethyl-2-methylpyrimidine <=> ADP + 4-Amino-2-methyl-5-(phosphooxymethyl)pyrimidine (R03471, EC 2.7.1.49). Catalysed by hydroxymethylpyrimidine/phosphomethylpyrimidine kinase: G432_03250.
Enzyme N6-(dihydrolipoyl)lysine <=> Enzyme N6-(lipoyl)lysine. Enzyme N6-(dihydrolipoyl)lysine + NAD+ <=> Enzyme N6-(lipoyl)lysine + NADH + H+ (R07618, EC 1.8.1.4). Catalysed by dihydrolipoyl dehydrogenase: G432_03945, G432_08180.
L-Methionine => S-Adenosyl-L-methionine. Orthophosphate + Diphosphate + S-Adenosyl-L-methionine <=> ATP + L-Methionine + H2O (R00177, EC 2.5.1.6). Catalysed by S-adenosylmethionine synthetase: G432_04560.
Nicotinate => Nicotinate D-ribonucleotide. Nicotinate D-ribonucleotide + Diphosphate + ADP + Orthophosphate <=> Nicotinate + 5-Phospho-alpha-D-ribose 1-diphosphate + ATP + H2O + H+ (R01724, EC 6.3.4.21). Catalysed by nicotinate phosphoribosyltransferase: G432_02320.
Cob(I)alamin => Cobamide coenzyme. ATP + Cob(I)alamin <=> Triphosphate + Cobamide coenzyme (R01492, EC 2.5.1.17). Catalysed by cob(I)alamin adenosyltransferase: G432_08885; cob(I)alamin adenosyltransferase: G432_15615.
3-(4-Hydroxyphenyl)pyruvate => Homogentisate. 3-(4-Hydroxyphenyl)pyruvate + Oxygen <=> Homogentisate + CO2 (R02521, EC 1.13.11.27). Catalysed by 4-hydroxyphenylpyruvate dioxygenase: G432_01410.
L-Cysteine => [Enzyme]-S-sulfanylcysteine. [Enzyme]-cysteine + L-Cysteine <=> [Enzyme]-S-sulfanylcysteine + L-Alanine (R07460, EC 2.8.1.7). Catalysed by cysteine desulfurase: G432_03425, G432_03430.
Reduced FMN => Dimethylbenzimidazole. Reduced FMN + Oxygen <=> Dimethylbenzimidazole + D-Erythrose 4-phosphate + H2O (R09083, EC 1.13.11.79). Catalysed by 5,6-dimethylbenzimidazole synthase: G432_07700.
7,8-Dihydrobiopterin => Tetrahydrobiopterin. Tetrahydrobiopterin + NADP+ <=> 7,8-Dihydrobiopterin + NADPH + H+ (R11765, EC 1.5.1.3). Catalysed by dihydrofolate reductase: G432_09820.
THF-polyglutamate <=> THF-polyglutamate. ATP + THF-polyglutamate(n) + L-Glutamate <=> ADP + Orthophosphate + THF-polyglutamate(n+1) (R04241, EC 6.3.2.17). Catalysed by dihydrofolate synthase / folylpolyglutamate synthase: G432_01905.

The pathway described above: Biosynthesis of cofactors - Sphingomonas sp. MM-1
KEGG pathway sphm01240

## Modules complete in this genome
Adenine ribonucleotide biosynthesis, IMP => ADP,ATP (M00049)
Pyrimidine ribonucleotide biosynthesis, UMP => UDP/UTP,CDP/CTP (M00052)
NAD biosynthesis, aspartate => quinolinate => NAD (M00115)
Glutathione biosynthesis, glutamate => glutathione (M00118)
Coenzyme A biosynthesis, pantothenate => CoA (M00120)
Cobalamin biosynthesis, cobyrinate a,c-diamide => cobalamin (M00122)
Biotin biosynthesis, pimeloyl-ACP/CoA => biotin (M00123)
Lipoic acid biosynthesis, plants and bacteria, octanoyl-ACP => dihydrolipoyl-E2/H (M00881)
Molybdenum cofactor biosynthesis, GTP => molybdenum cofactor (M00880)
